formaldehyde assimilation I (serine pathway) in an organism or community that the file does not name
Subsystem of output_pathwaytools_HS (PaulineGHG/aucomana), a genome-scale metabolic model of an organism or community that the file does not name. It holds 7 reactions and 10 genes.

1. glycerate kinase (GKI-RXN)
   D-glycerate + ATP -> H+ + 2-phospho-D-glycerate + ADP  (cytosol)
   Genes: (EcHS_A0587) or (EcHS_A3313)

2. phosphopyruvate hydratase (2PGADEHYDRAT-RXN)
   2-phospho-D-glycerate <-> H2O + phosphoenolpyruvate  (cytosol)
   Genes: EcHS_A2923

3. phosphoenolpyruvate carboxylase (PEPCARBOX-RXN)
   phosphoenolpyruvate + hydrogencarbonate -> phosphate + oxaloacetate  (cytosol)
   Genes: EcHS_A4190

4. malate dehydrogenase (oxaloacetate-decarboxylating) (MALATE-DEH-RXN)
   (S)-malate + NAD+ <-> oxaloacetate + NADH + H+  (cytosol)
   Genes: (EcHS_A3425) or (EcHS_A0856) or (EcHS_A1564)

5. 2,3-bisphosphoglycerate-dependent phosphoglycerate mutase (RXN-15513)
   2-phospho-D-glycerate <-> 3-phospho-D-glycerate  (cytosol)
   Genes: (EcHS_A3824) or (EcHS_A0809)

6. serine hydroxymethyltransferase (GLYOHMETRANS-RXN)
   L-serine + a tetrahydrofolate <-> a 5,10-methylenetetrahydrofolate + glycine + H2O  (cytosol)
   Genes: EcHS_A2704

7. formaldehyde thf binding (RXN-2881)
   formaldehyde + a tetrahydrofolate -> a 5,10-methylenetetrahydrofolate + H2O  (cytosol)

Genes: EcHS_A2923, EcHS_A0587, EcHS_A3313, EcHS_A2704, EcHS_A3425, EcHS_A0856, EcHS_A1564, EcHS_A4190, EcHS_A3824, EcHS_A0809